One subsystem of Serratia_liquefaciens_S38_bc38_testmultiplegenomes (TheMEMOLab/SalmonMicrobialGenomeAtlas_SMGA), a genome-scale metabolic model of Serratia liquefaciens: 3 reactions and 2 genes.
The model file names no subsystems; reactions are grouped by the subsystem or pathway that their identifiers have in BiGG, VMH, KEGG or MetaCyc, so a group may be only a fragment of its pathway.

1. D Gluconate NADP plus 5 oxidoreductase, EC 1.1.1.69
   Nicotinamide adenine dinucleotide phosphate + D-Gluconate ⇌ H+ + Nicotinamide adenine dinucleotide phosphate - reduced + 5-Dehydro-D-gluconate  (cytosol)
   Genes: Serratia_liquefaciens_S38_bc38__testmultiplegenomes.RAST.CDS.4586

2. L Idonate NAD oxidoreductase, EC 1.1.1.264, 1.1.1.366
   Nicotinamide adenine dinucleotide + L-Idonate ⇌ H+ + Nicotinamide adenine dinucleotide - reduced + 5-Dehydro-D-gluconate  (cytosol)
   Genes: Serratia_liquefaciens_S38_bc38__testmultiplegenomes.RAST.CDS.4587

3. L idonate NADP oxidoreductase, EC 1.1.1.128, 1.1.1.264
   Nicotinamide adenine dinucleotide phosphate + L-Idonate ⇌ H+ + Nicotinamide adenine dinucleotide phosphate - reduced + 5-Dehydro-D-gluconate  (cytosol)
   Genes: Serratia_liquefaciens_S38_bc38__testmultiplegenomes.RAST.CDS.4587

Genes: Serratia_liquefaciens_S38_bc38__testmultiplegenomes.RAST.CDS.4586, Serratia_liquefaciens_S38_bc38__testmultiplegenomes.RAST.CDS.4587

Subsystem: L-idonate degradation